1414851.3 (emmamglass/ProbioticsAndWomensHealth): Limonene and pinene degradation
Organism: Pelistega indica
9 reactions and 10 genes.
The model file names no subsystems; reactions are grouped by the subsystem or pathway that their identifiers have in BiGG, VMH, KEGG or MetaCyc, so a group may be only a fragment of its pathway.
The model names genes by KEGG entries, such as kphy:AOZ06_24390. These are probably homologs, not this organism's own genes.

- (4S,7R)-4-Isopropenyl-7-methyl-2-oxo-oxepanone + H2O → (3S)-6-Hydroxy-3-isopropenyl-heptanoate + H+ in the cytosol. 4-isopropenyl-7-methyloxepan-2-one lactonohydrolase (EC 3.1.1.83), encoded by kphy:AOZ06_24390 or lmoi:VV02_08280.
- Perillyl alcohol + NAD ⇌ Perillaldehyde + NADH + H+ in the cytosol. Perillyl-alcohol:NAD+ oxidoreductase (EC 1.1.1.144), encoded by ag:AAC25032.
- Perillaldehyde + H2O + NAD ⇌ Perillic acid + NADH + 2 H+ in the cytosol. Aldehyde:NAD+ oxidoreductase (EC 1.2.1.3), encoded by tas:TASI_1057 or asw:CVS48_10235 or mpc:Mar181_3454.
- cis-2-Methyl-5-isopropylhexa-2,5-dienoyl-CoA + H2O ⇌ 3-Hydroxy-2,6-dimethyl-5-methylene-heptanoyl-CoA in the cytosol. cis-2-Methyl-5-isopropylhexa-2,5-dienoyl-CoA hydro-lyase (EC 4.2.1.17), encoded by aka:TKWG_04795 or our:CEQ07_03085 or anx:ACH33_09500.
- trans-2-Methyl-5-isopropylhexa-2,5-dienoyl-CoA + H2O ⇌ 3-Hydroxy-2,6-dimethyl-5-methylene-heptanoyl-CoA in the cytosol. trans-2-Methyl-5-isopropylhexa-2,5-dienoyl-CoA hydro-lyase (EC 4.2.1.17), encoded by aka:TKWG_04795 or our:CEQ07_03085 or anx:ACH33_09500.
- (+)-Limonene + NADPH + O2 + H+ → Limonene oxide + H2O + NADP in the cytosol. limonene,NADPH:oxygen oxidoreductase (EC 1.14.13.107), encoded by cmb:CSW64_14700.
- NADH + O2 + H+ + Limonene → (4S)-Limonene-1,2-epoxide + H2O + NAD in the cytosol. (S)-limonene,NADH:oxygen oxidoreductase (EC 1.14.13.107), encoded by cmb:CSW64_14700.
- NADH + O2 + H+ + (+)-Limonene → H2O + NAD + Limonene oxide in the cytosol. Limonene 1,2-Monooxygenase (EC 1.14.13.107), encoded by cmb:CSW64_14700.
- NADPH + O2 + H+ + Limonene → H2O + NADP + (4S)-Limonene-1,2-epoxide in the cytosol. (S)-limonene,NADPH:oxygen oxidoreductase (EC 1.14.13.107), encoded by cmb:CSW64_14700.